ABC transporters - Chlamydia trachomatis G/SotonG1
KEGG pathway ctrg02010
Organism: Chlamydia trachomatis G/SotonG1 (Prokaryotes > Bacteria > Chlamydiota > Chlamydia)
The steps and any description are KEGG's general ones. This genome's genes are matched to them by orthology.
Class: Environmental Information Processing > Membrane transport

The ATP-binding cassette (ABC) transporters form one of the largest known protein families, and are widespread in bacteria, archaea, and eukaryotes. They couple ATP hydrolysis to active transport of a wide variety of substrates such as ions, sugars, lipids, sterols, peptides, proteins, and drugs. The structure of a prokaryotic ABC transporter usually consists of three components; typically two integral membrane proteins each having six transmembrane segments, two peripheral proteins that bind and hydrolyze ATP, and a periplasmic (or lipoprotein) substrate-binding protein. Many of the genes for the three components form operons as in fact observed in many bacterial and archaeal genomes. On the other hand, in a typical eukaryotic ABC transporter, the membrane spanning protein and the ATP-binding protein are fused, forming a multi-domain protein with the membrane-spanning domain (MSD) and the nucleotide-binding domain (NBD).

## Interactions and regulation (reference wiring, genes placed by orthology)
- L-Arginine is linked to SOTONG1_00400 [artJ] (relation type not given).
- Lipoprotein is linked to the complex of SOTONG1_00155 [lolD] + SOTONG1_00154 [lolC_E_F] (relation type not given).
- L-Arginine/L-Lysine/L-Histidine is linked to the complex of SOTONG1_00130 [artQ] + SOTONG1_00131 [artR] (relation type not given).
- Lipopolysaccharide is linked to the complex of SOTONG1_00692 [lptB] + SOTONG1_00896 [lptG] + SOTONG1_00897 [lptF] (relation type not given).
- Oligopeptide is linked to the complex of SOTONG1_00206 [oppF] + SOTONG1_00207 [oppD] + SOTONG1_00205 [oppC] + SOTONG1_00204 [oppB] + SOTONG1_00203 [oppA] (relation type not given).
- Zinc cation is linked to the complex of SOTONG1_00437 [znuC] + SOTONG1_00438 [znuB] + SOTONG1_00436 [znuA] (relation type not given).
- Zinc cation/Manganese/Fe2+ is linked to the complex of SOTONG1_00071 [troB] + SOTONG1_00073 [troD] + SOTONG1_00072 [troC] + SOTONG1_00070 [troA] (relation type not given).
- Biotin is linked to SOTONG1_00377 [bioY] (relation type not given).
- Biotin is linked to SOTONG1_00377 [bioY] (relation type not given).

## Genes
- SOTONG1_00400: putative ABC transporter arginine-biding protein [K09996]
- SOTONG1_00130: amino acid ABC transporter permease [K17077]
- SOTONG1_00131: putative amino-acid ABC transporter ATP-binding protein YecC [K23060; EC 7.4.2.1]
- SOTONG1_00203: oligopeptide ABC transporter substrate-binding protein OppA [K15580]
- SOTONG1_00204: oligopeptide transporter permease [K15581]
- SOTONG1_00205: oligopeptide ABC transporter permease OppC [K15582]
- SOTONG1_00207: dipeptide transporter ATP-binding subunit [K15583]
- SOTONG1_00206: oligopeptide transporter ATP-binding component [K10823]
- SOTONG1_00436: high-affinity zinc transporter periplasmic component [K09815]
- SOTONG1_00438: high-affinity zinc transporter membrane component [K09816]
- SOTONG1_00437: hemin importer ATP-binding subunit [K09817; EC 7.2.2.20]
- SOTONG1_00070: high-affinity zinc transporter periplasmic component [K11707]
- SOTONG1_00072: high-affinity zinc transporter membrane component [K11708]
- SOTONG1_00073: anchored repeat-type ABC transporter, permease subunit [K11709]
- SOTONG1_00071: manganese/iron transporter ATP-binding protein [K11710; EC 7.2.2.5]
- SOTONG1_00377: BioY family protein [K03523]
- SOTONG1_00154: outer membrane-specific lipoprotein transporter subunit LolE [K09808]
- SOTONG1_00155: lipoprotein transporter ATP-binding subunit [K09810; EC 7.6.2.-]
- SOTONG1_00897: putative permeases [K07091]
- SOTONG1_00896: putative permeases [K11720]
- SOTONG1_00692: lipopolysaccharide ABC transporter ATP-binding protein [K06861; EC 7.5.2.5]
